One subsystem of Generated by homology with MetaCyc database (JunGeng/Microbiota-D3), a genome-scale metabolic model of [Ruminococcus] lactaris ATCC 29176: 3 reactions and 2 genes.

reaction | equation | compartment | EC | gene rule | PMID
dTDP kinase | ATP + dTDP -> ADP + dTTP | system | 2.7.4.6 | NQ541_RS02055 | -
dCDP kinase | ATP + dCDP -> ADP + dCTP | system | 2.7.4.6 | NQ541_RS02055 | -
dTMP synthase;thymidylate synthase;5,10-methylenetetrahydrofolate:dUMP C-methyltransferase | dUMP + (-)CH2H4folate -> DIHYDROFOLATE-GLU-N + dTMP | system | 2.1.1.45 | thyA | -

Genes: NQ541_RS02055, thyA

Subsystem: pyrimidine deoxyribonucleotides de novo biosynthesis IV